Organism: Bos taurus
Category: Metabolite Pathway / Metabolic
Propagated by homology from SMP0033752

## Description
A triglyceride (TG, triacylglycerol, TAG, or triacylglyceride) is an ester derived from glycerol and three fatty acids. Triglycerides are the main constituents of body fat in humans and other animals, as well as vegetable fat. They are also present in the blood to enable the bidirectional transference of adipose fat and blood glucose from the liver, and are a major component of human skin oils. (Wikipedia) De novo biosynthesis of triglycerides is also known as the phosphatidic acid pathway, and it is mainly associated with the liver and adipose tissue. All membrane-localized enzymes are coloured dark green in the image. First, dihydroxyacetone phosphate (or glycerone phosphate) from glycolysis is used by the cytosolic enzyme glycerol-3-phosphate dehydrogenase [NAD(+)] to synthesize sn-glycerol 3-phosphate. Second, the mitochondrial outer membrane enzyme glycerol-3-phosphate acyltransferase esterifies an acyl-group to the sn-1 position of sn-glycerol 3-phosphate to form 1-acyl-sn-glycerol 3-phosphate (lysophosphatidic acid or LPA). The next three steps are localized to the endoplasmic reticulum membrane. The enzyme 1-acyl-sn-glycerol-3-phosphate acyltransferase converts LPA into phosphatidic acid (1,2-diacyl-sn-glycerol 3-phosphate) by esterifying an acyl-group to the sn-2 position of the glycerol backbone. Next, magnesium-dependent phosphatidate phosphatase catalyzes the conversion of phosphatidic acid into diacylglycerol. Last, the enzyme diacylglycerol O-acyltransferase synthesizes triacylglycerol from diacylglycerol and a fatty acyl-CoA.

## Reactions among these elements
1. Dihydroxyacetone phosphate + NADH => Glycerol 3-phosphate + NAD; catalyst: Glycerol-3-phosphate dehydrogenase [NAD(+)], cytoplasmic (GPD1)
2. Eicosanoyl-CoA + Glycerol 3-phosphate => Coenzyme A + LysoPA(20:0/0:0); catalyst: Glycerol-3-phosphate acyltransferase (GNPAT)
3. LysoPA(20:0/0:0) + Linoleoyl-CoA => Coenzyme A + PA(20:0/18:2(9Z,12Z)); catalyst: 1-Acyl-sn-glycerol-3-phosphate acyltransferase
4. PA(20:0/18:2(9Z,12Z)) + Water => DG(20:0/18:2(9Z,12Z)/0:0) + Phosphate; catalyst: Phosphatidate phosphatase
5. DG(20:0/18:2(9Z,12Z)/0:0) + Eicosadienoyl-CoA => TG(20:0/18:2(9Z,12Z)/20:2(11Z,14Z)) + Coenzyme A; catalyst: Diacylglycerol O-acyltransferase

## Proteins
Glycerol-3-phosphate dehydrogenase [NAD(+)], cytoplasmic (GPD1, Q5EA88)

## Metabolites
Coenzyme A; DG(20:0/18:2(9Z,12Z)/0:0); Dihydroxyacetone phosphate; Eicosadienoyl-CoA; Eicosanoyl-CoA; Glycerol 3-phosphate; Hydrogen Ion; Linoleoyl-CoA; LysoPA(20:0/0:0); NAD; NADH; PA(20:0/18:2(9Z,12Z)); Phosphate; TG(20:0/18:2(9Z,12Z)/20:2(11Z,14Z)); Water

## References
PMID 16305752, PMID 16276094, PMID 11860120, PMID 19393038, PMID 11827942, PMID 12077321

Pathway: De Novo Triacylglycerol Biosynthesis TG(20:0/18:2(9Z,12Z)/20:2(11Z,14Z)) (SMP0159694, PW161363)